One subsystem of The Consensus Genome-Scale Metabolic Model of Yeast (hongzhonglu/digital_cell_course), a genome-scale metabolic model of Saccharomyces cerevisiae S288C: 27 reactions and 43 genes.

- acetaldehyde + H+ + NADH -> ethanol + NAD in the mitochondrion. mitochondrial alcohol dehydrogenase (EC 1.1.1.1), encoded by ADH4 [YGL256W] or ADH3 [YMR083W]. PMID 12499363. KEGG R00754; MetaNetX MNXR95725.
- acetaldehyde + H2O + NAD -> acetate + 2 H+ + NADH in the mitochondrion. aldehyde dehydrogenase (acetylaldehyde, NAD) (EC 1.2.1.5), encoded by ALD4 [YOR374W]. PMID 15256563. KEGG R00710; MetaNetX MNXR95749.
- D-fructose 1-phosphate <-> D-glyceraldehyde + dihydroxyacetone phosphate in the cytoplasm. D-fructose 1-phosphate D-glyceraldehyde-3-phosphate-lyase (EC 4.1.2.13), encoded by FBA1 [YKL060C]. KEGG R02568; MetaNetX MNXR99460.
- D-fructose 1,6-bisphosphate <-> dihydroxyacetone phosphate + glyceraldehyde 3-phosphate in the cytoplasm. fructose-bisphosphate aldolase (EC 4.1.2.13), encoded by FBA1 [YKL060C]. PMID 8435847. MetaNetX MNXR124532.
- sedoheptulose 1,7-bisphosphate <-> D-erythrose 4-phosphate + dihydroxyacetone phosphate in the cytoplasm. sedoheptulose 1,7-bisphosphate D-glyceraldehyde-3-phosphate-lyase (EC 4.1.2.13), encoded by FBA1 [YKL060C]. KEGG R01829; MetaNetX MNXR99461.
- dihydroxyacetone phosphate <-> glyceraldehyde 3-phosphate in the cytoplasm. triose-phosphate isomerase (EC 5.3.1.1), encoded by TPI1 [YDR050C]. PMID 6759603. KEGG R01015; MetaNetX MNXR104918.
- glyceraldehyde 3-phosphate + NAD + phosphate <-> 1,3-bisphospho-D-glycerate + H+ + NADH in the cytoplasm. glyceraldehyde-3-phosphate dehydrogenase (EC 1.2.1.12), encoded by TDH3 [YGR192C] or TDH1 [YJL052W] or TDH2 [YJR009C]. PMID 3905788. KEGG R01061; MetaNetX MNXR100040.
- 1,3-bisphospho-D-glycerate <-> 2,3-bisphospho-D-glyceric acid + H+ in the cytoplasm. diphosphoglyceromutase (EC 5.4.2.11), encoded by GPM1 [YKL152C]. PMID 6313356. KEGG R01662; MetaNetX MNXR107112.
- 1,3-bisphospho-D-glycerate + ADP <-> 3-phosphonato-D-glycerate(3-) + ATP in the cytoplasm. phosphoglycerate kinase (EC 2.7.2.3), encoded by PGK1 [YCR012W]. PMID 6347186. KEGG R01512; MetaNetX MNXR102538.
- 3-phosphonato-D-glycerate(3-) <-> 2-phospho-D-glyceric acid in the cytoplasm. phosphoglycerate mutase (EC 5.4.2.11), encoded by YOR283W or GPM1 [YKL152C]. PMID 3033435. KEGG R01518; MetaNetX MNXR102547.
- 2-phospho-D-glyceric acid <-> H2O + phosphoenolpyruvate in the cytoplasm. enolase (EC 4.2.1.11), encoded by ERR2 [YPL281C] or ENO1 [YGR254W] or ENO2 [YHR174W] or ERR3 [YMR323W] or ERR1 [YOR393W]. PMID 7520111. KEGG R00658; MetaNetX MNXR97932.
- ADP + H+ + phosphoenolpyruvate -> ATP + pyruvate in the cytoplasm. pyruvate kinase (EC 2.7.1.40), encoded by CDC19 [YAL038W] or PYK2 [YOR347C]. PMID 6185493. KEGG R00200; MetaNetX MNXR103371.
- H+ + pyruvate -> acetaldehyde + CO2 in the cytoplasm. pyruvate decarboxylase (EC 4.1.1.-, 4.1.1.1, 4.1.1.43, 4.1.1.74), encoded by PDC6 [YGR087C] or PDC1 [YLR044C] or PDC5 [YLR134W]. KEGG R00224; MetaNetX MNXR103379.
- acetaldehyde + H2O + NADP(+) -> acetate + 2 H+ + NADPH in the cytoplasm. aldehyde dehydrogenase (acetaldehyde, NADP) (EC 1.2.1.4), encoded by ALD6 [YPL061W]. PMID 15256563. KEGG R00711; MetaNetX MNXR95750.
- acetaldehyde + H+ + pyruvate -> (R)-acetoin + CO2 in the cytoplasm. pyruvate decarboxylase (acetoin-forming) (EC 4.1.1.-, 4.1.1.1, 4.1.1.43, 4.1.1.74), encoded by PDC6 [YGR087C] or PDC1 [YLR044C] or PDC5 [YLR134W]. PMID 12902239. MetaNetX MNXR103380.
- acetaldehyde + H+ + NADH -> ethanol + NAD in the cytoplasm. alcohol dehydrogenase, (acetaldehyde to ethanol) (EC 1.1.1.1), encoded by ADH5 [YBR145W] or ADH1 [YOL086C]. PMID 12499363. KEGG R00754; MetaNetX MNXR95725.
- acetaldehyde + H2O + NAD -> acetate + 2 H+ + NADH in the cytoplasm. acetaldehyde dehydrogenase (EC 1.2.1.3), encoded by HFD1 [YMR110C] or ALD2 [YMR170C] or ALD5 [YER073W] or ALD4 [YOR374W]. KEGG R00710; MetaNetX MNXR95749. MetaNetX ID curated (PR #220) | KEGG ID curated (PR #220) | model.S(601,851) curated (PR #222)
- ATP + D-fructose -> ADP + D-fructose 6-phosphate + H+ in the cytoplasm. hexokinase (D-fructose:ATP) (EC 2.7.1.1), encoded by NGK1 [YLR446W] or HXK1 [YFR053C] or HXK2 [YGL253W]. KEGG R00760; MetaNetX MNXR106668.
- D-glucose 6-phosphate <-> D-fructose 6-phosphate in the cytoplasm. glucose-6-phosphate isomerase (EC 5.3.1.9), encoded by PGI1 [YBR196C]. PMID 8435847. KEGG R00771; MetaNetX MNXR106678. alternative MetaNetX ID MNXR130328 (PR #220)
- ATP + D-fructose 6-phosphate -> ADP + D-fructose 1,6-bisphosphate + H+ in the cytoplasm. phosphofructokinase (EC 2.7.1.11), encoded by PFK1 [YGR240C] and PFK2 [YMR205C]. PMID 3007939. KEGG R00756; MetaNetX MNXR106666.
- ATP + D-glucose -> ADP + D-glucose 6-phosphate + H+ in the cytoplasm. hexokinase (D-glucose:ATP) (EC 2.7.1.1, 2.7.1.2), encoded by NGK1 [YLR446W] or GLK1 [YCL040W] or HXK1 [YFR053C] or HXK2 [YGL253W] or EMI2 [YDR516C]. PMID 6394965. KEGG R00299; MetaNetX MNXR100612.
- ATP + D-mannose -> ADP + D-mannose 6-phosphate + H+ in the cytoplasm. hexokinase (D-mannose:ATP) (EC 2.7.1.1), encoded by NGK1 [YLR446W] or HXK1 [YFR053C] or HXK2 [YGL253W]. KEGG R01326; MetaNetX MNXR95795.
- ATP + oxaloacetate -> ADP + CO2 + phosphoenolpyruvate in the cytoplasm. phosphoenolpyruvate carboxykinase (EC 4.1.1.49), encoded by PCK1 [YKR097W]. KEGG R00341; MetaNetX MNXR103099.
- CoA + NAD + pyruvate -> acetyl-CoA + CO2 + NADH in the mitochondrion. pyruvate dehydrogenase (EC 1.2.4.1, 1.8.1.4, 2.3.1.12), encoded by PDB1 [YBR221C] and PDA1 [YER178W] and LPD1 [YFL018C] and PDX1 [YGR193C] and LAT1 [YNL071W]. PMID 8433986. KEGG R00209; MetaNetX MNXR102425.
- alpha-D-Glucose 6-phosphate <-> beta-D-Glucose 6-phosphate in the cytoplasm. alpha-D-Glucose 6-phosphate ketol-isomerase (EC 5.1.3.15), encoded by YMR099C. KEGG R02739; MetaNetX MNXR99911. added after new annotation (PR #142)
- ATP + sedoheptulose 7-phosphate -> ADP + H+ + sedoheptulose 1,7-bisphosphate in the cytoplasm. phosphofructokinase (s7p) (EC 2.7.1.11), encoded by PFK1 [YGR240C] and PFK2 [YMR205C]. KEGG R01843; MetaNetX MNXR102510.
- H2O + sedoheptulose 1,7-bisphosphate -> phosphate + sedoheptulose 7-phosphate in the cytoplasm. sedoheptulose bisphosphatase (EC 3.1.3.37), encoded by SHB17 [YKR043C]. PMID 21663798, 22672422. KEGG R01845; MetaNetX MNXR104279. model.S(610,855) curated (PR #222)

Subsystem: Glycolysis / gluconeogenesis